One subsystem of eciML1515-isozyme (HanhanXioyoge/ECOMAP), a genome-scale metabolic model of Escherichia coli str. K-12 substr. MG1655: 403 reactions and 261 genes (part 3 of 3).
The model file names no subsystems; reactions are grouped by the subsystem or pathway that their identifiers have in BiGG, VMH, KEGG or MetaCyc, so a group may be only a fragment of its pathway.

- L-Aspartate [periplasm] + Succinate [cytosol] → L-Aspartate [cytosol] + Succinate [periplasm]. Succinate:aspartate antiporter (periplasm), encoded by dcuA [b4138] or dcuB [b4123] or dcuC [b0621].
- Succinate [periplasm] ⇌ Succinate [cytosol]. Succinate transport via diffusion in (periplasm), encoded by dauA [b1206].
- Citrate [periplasm] + Succinate [cytosol] → Citrate [cytosol] + Succinate [periplasm]. Citrate transport via succinate antiport (periplasm), encoded by citT [b0612].
- Citrate [cytosol] + H+ [periplasm] → Citrate [periplasm] + H+ [cytosol]. Citrate transport out via proton antiport (periplasm), no gene assigned.
- 2 H+ [periplasm] + Succinate [periplasm] → 2 H+ [cytosol] + Succinate [cytosol]. Succinate transport via proton symport (2 H) (periplasm), encoded by dctA [b3528] or satP [b0010].
- Fumarate [periplasm] + Succinate [cytosol] → Fumarate [cytosol] + Succinate [periplasm]. Succinate:fumarate antiporter (periplasm), encoded by dcuB [b4123] or dcuC [b0621] or dcuA [b4138].
- Fumarate [periplasm] ⇌ Fumarate [cytosol]. Fumarate transport via diffusion in (periplasm), encoded by dauA [b1206].
- Fumarate [cytosol] + Succinate [periplasm] → Fumarate [periplasm] + Succinate [cytosol]. Succinate:fumarate antiporter (periplasm) (reversible), encoded by dcuB [b4123] or dcuC [b0621] or dcuA [b4138].
- Fumarate [periplasm] + 2 H+ [periplasm] → Fumarate [cytosol] + 2 H+ [cytosol]. Fumarate transport via proton symport (2 H) (periplasm), encoded by dctA [b3528].
- Fumarate [periplasm] + 3 H+ [periplasm] → Fumarate [cytosol] + 3 H+ [cytosol]. Fumarate transport via proton symport (3 H) (periplasm), encoded by dcuA [b4138] or dcuB [b4123] or dcuC [b0621].
- L-Malate [periplasm] + Succinate [cytosol] → L-Malate [cytosol] + Succinate [periplasm]. Succinate:malate antiporter (periplasm), encoded by dcuA [b4138] or dcuB [b4123] or dcuC [b0621].
- H+ [periplasm] + L-Malate [cytosol] → H+ [cytosol] + L-Malate [periplasm]. L-malate transport out via proton antiport (periplasm), no gene assigned.
- 2 H+ [periplasm] + L-Malate [periplasm] → 2 H+ [cytosol] + L-Malate [cytosol]. Malate transport via proton symport (2 H) (periplasm), encoded by dctA [b3528].
- L-Malate [cytosol] + Succinate [periplasm] → L-Malate [periplasm] + Succinate [cytosol]. Succinate:malate antiporter (periplasm) (reversible), encoded by dcuA [b4138] or dcuB [b4123] or dcuC [b0621].
- 3 H+ [periplasm] + L-Malate [periplasm] → 3 H+ [cytosol] + L-Malate [cytosol]. Malate transport via proton symport (3 H) (periplasm), encoded by dcuB [b4123] or dcuA [b4138].
- Succinate [cytosol] + D-tartrate [periplasm] → Succinate [periplasm] + D-tartrate [cytosol]. Succinate:D-tartrate antiporter (periplasm), encoded by dcuB [b4123].
- 3 H+ [periplasm] + Succinate [periplasm] → 3 H+ [cytosol] + Succinate [cytosol]. Succintate transport via proton symport (3 H) (periplasm), encoded by dcuB [b4123] or dcuA [b4138].
- Succinate [cytosol] + L-tartrate [periplasm] → Succinate [periplasm] + L-tartrate [cytosol]. Tartrate/succinate antiporter (periplasm), encoded by ttdT [b3063].
- Succinate [periplasm] + D-tartrate [cytosol] → Succinate [cytosol] + D-tartrate [periplasm]. Succinate:D-tartrate antiporter (periplasm) (reversible), encoded by dcuB [b4123].
- 3 H+ [periplasm] + D-tartrate [periplasm] → 3 H+ [cytosol] + D-tartrate [cytosol]. D-tartrate transport via proton symport (3 H) (periplasm), encoded by dcuB [b4123].
- Succinate [periplasm] + L-tartrate [cytosol] → Succinate [cytosol] + L-tartrate [periplasm]. Tartrate/succinate antiporter (periplasm) (reversible), encoded by ttdT [b3063].
- Butyrate (n-C4:0) [periplasm] + H+ [periplasm] → Butyrate (n-C4:0) [cytosol] + H+ [cytosol]. Butyrate transport via proton symport, reversible (periplasm), encoded by atoE [b2223].
- Butyrate (n-C4:0) [cytosol] + H+ [cytosol] → Butyrate (n-C4:0) [periplasm] + H+ [periplasm]. Butyrate transport via proton symport, reversible (periplasm) (reversible), encoded by atoE [b2223].
- 1,5-Diaminopentane [cytosol] + H+ [periplasm] + L-Lysine [periplasm] → 1,5-Diaminopentane [periplasm] + H+ [cytosol] + L-Lysine [cytosol]. Lysine/Cadaverine antiporter (periplasm), encoded by cadB [b4132].
- H+ [periplasm] + L-Lysine [cytosol] → H+ [cytosol] + L-Lysine [periplasm]. L-lysine transport out via proton antiport (cytoplasm to periplasm), encoded by argO [b2923] or lysO [b0874].
- ATP [cytosol] + H2O [cytosol] + L-Lysine [periplasm] + 5.62581 prot_pool [cytosol] → ADP [cytosol] + H+ [cytosol] + L-Lysine [cytosol] + Phosphate [cytosol]. L-lysine transport via ABC system (periplasm) (EC 3.6.3.21), encoded by hisQ [b2308] and hisP [b2306] and argT [b2310] and hisM [b2307].
- H+ [periplasm] + L-Lysine [periplasm] → H+ [cytosol] + L-Lysine [cytosol]. L-lysine transport in via proton symport (periplasm), encoded by lysP [b2156].
- ATP [cytosol] + Choline [periplasm] + H2O [cytosol] + 0.631832 prot_pool [cytosol] → ADP [cytosol] + Choline [cytosol] + H+ [cytosol] + Phosphate [cytosol]. Choline transport via ABC system (periplasm), encoded by yehX [b2129] and yehW [b2128] and osmF [b2131] and yehY [b2130].
- Choline [cytosol] + H+ [periplasm] → Choline [periplasm] + H+ [cytosol]. Choline transport via proton antiport (periplasm), encoded by emrE [b0543].
- Choline [periplasm] + H+ [periplasm] → Choline [cytosol] + H+ [cytosol]. Choline transport via proton symport (periplasm), encoded by betT [b0314] or yeaV [b1801].
- ATP [cytosol] + D-Carnitine [periplasm] + H2O [cytosol] + 1.77799 prot_pool [cytosol] → ADP [cytosol] + D-Carnitine [cytosol] + H+ [cytosol] + Phosphate [cytosol]. D-carnitine transport via ABC system (periplasm), encoded by proX [b2679] and proV [b2677] and proW [b2678].
- D-Carnitine [cytosol] + H+ [cytosol] → D-Carnitine [periplasm] + H+ [periplasm]. D-carnitine outward transport (H+ antiport) (reversible), encoded by proP [b4111].
- D-Carnitine [periplasm] + H+ [periplasm] → D-Carnitine [cytosol] + H+ [cytosol]. D-carnitine outward transport (H+ antiport), encoded by proP [b4111].
- D-Carnitine [cytosol] + L-Carnitine [periplasm] → D-Carnitine [periplasm] + L-Carnitine [cytosol]. L-carnitine/D-carnitine antiporter (periplasm), encoded by caiT [b0040].
- L-Carnitine [cytosol] + H+ [cytosol] → L-Carnitine [periplasm] + H+ [periplasm]. L-carnitine outward transport (H+ antiport) (reversible), encoded by proP [b4111].
- ATP [cytosol] + L-Carnitine [periplasm] + H2O [cytosol] + 1.77976 prot_pool [cytosol] → ADP [cytosol] + L-Carnitine [cytosol] + H+ [cytosol] + Phosphate [cytosol]. L-carnitine transport via ABC system (periplasm), encoded by proX [b2679] and proV [b2677] and proW [b2678].
- L-Carnitine [periplasm] + H+ [periplasm] → L-Carnitine [cytosol] + H+ [cytosol]. L-carnitine outward transport (H+ antiport), encoded by proP [b4111].
- L-Carnitine [periplasm] + Gamma-butyrobetaine [cytosol] → L-Carnitine [cytosol] + Gamma-butyrobetaine [periplasm]. Carnitine/butyrobetaine antiporter (periplasm), encoded by caiT [b0040].
- ATP [cytosol] + Crotonobetaine [periplasm] + H2O [cytosol] + 0.725178 prot_pool [cytosol] → ADP [cytosol] + Crotonobetaine [cytosol] + H+ [cytosol] + Phosphate [cytosol]. Crotonobetaine transport via ABC system (periplasm), encoded by proW [b2678] and proV [b2677] and proX [b2679].
- Crotonobetaine [cytosol] + H+ [cytosol] → Crotonobetaine [periplasm] + H+ [periplasm]. Cronobetaine outward transport (H+ antiport) (reversible), encoded by proP [b4111].
- Crotonobetaine [periplasm] + H+ [periplasm] → Crotonobetaine [cytosol] + H+ [cytosol]. Cronobetaine outward transport (H+ antiport), encoded by proP [b4111].
- ATP [cytosol] + L-Cysteine [cytosol] + H2O [cytosol] + 4.51557 prot_pool [cytosol] → ADP [cytosol] + L-Cysteine [periplasm] + H+ [cytosol] + Phosphate [cytosol]. L-cysteine export via ABC system (cytoplasm to periplasm) (EC 3.6.3.21), encoded by cydD [b0887] and cydC [b0886].
- ATP [cytosol] + L-Cysteine [periplasm] + H2O [cytosol] + 3.43315 prot_pool [cytosol] → ADP [cytosol] + L-Cysteine [cytosol] + H+ [cytosol] + Phosphate [cytosol]. L-cysteine uptake via ABC system (periplasm) (EC 3.6.3.21), encoded by tcyL [b1918] and tcyJ [b1920] and tcyN [b1917].
- L-Cysteine [cytosol] → L-Cysteine [periplasm]. L-cysteine export via facilitated transport, encoded by eamB [b2578] or eamA [b1533].
- Cytidine [periplasm] + H+ [periplasm] → Cytidine [cytosol] + H+ [cytosol]. Cytidine transport in via proton symport (periplasm), encoded by nupC [b2393] or nupG [b2964].
- Cytidine [cytosol] + H+ [cytosol] → Cytidine [periplasm] + H+ [periplasm]. Cytidine transport in via proton symport (periplasm) (reversible), encoded by xapB [b2406].
- Cytidine [periplasm] + H+ [periplasm] → Cytidine [cytosol] + H+ [cytosol]. Cytidine transport in via proton symport (periplasm), encoded by xapB [b2406].
- 2-Dehydro-3-deoxy-D-gluconate [periplasm] + H+ [periplasm] → 2-Dehydro-3-deoxy-D-gluconate [cytosol] + H+ [cytosol]. 2-dehydro-3-deoxy-D-gluconate transport via proton symport, reversible (periplasm), encoded by kdgT [b3909].
- 2-Dehydro-3-deoxy-D-gluconate [cytosol] + H+ [cytosol] → 2-Dehydro-3-deoxy-D-gluconate [periplasm] + H+ [periplasm]. 2-dehydro-3-deoxy-D-gluconate transport via proton symport, reversible (periplasm) (reversible), encoded by kdgT [b3909].
- H+ [periplasm] + D-Lactate [periplasm] → H+ [cytosol] + D-Lactate [cytosol]. D-lactate transport via proton symport (periplasm), encoded by lldP [b3603] or glcA [b2975].
- H+ [cytosol] + D-Lactate [cytosol] → H+ [periplasm] + D-Lactate [periplasm]. D-lactate transport via proton symport (periplasm) (reversible), encoded by lldP [b3603] or glcA [b2975].
- Formate [periplasm] + H+ [periplasm] → Formate [cytosol] + H+ [cytosol]. Formate transport via proton symport (uptake only, periplasm), encoded by focA [b0904] or focB [b2492].
- Formate [cytosol] → Formate [periplasm]. Formate transport via diffusion (cytoplasm to periplasm), encoded by focA [b0904] or focB [b2492].
- D-Fructuronate [periplasm] + H+ [periplasm] → D-Fructuronate [cytosol] + H+ [cytosol]. D-fructuronate transport via proton symport, reversible (periplasm), encoded by gntP [b4321].
- D-Fructuronate [cytosol] + H+ [cytosol] → D-Fructuronate [periplasm] + H+ [periplasm]. D-fructuronate transport via proton symport, reversible (periplasm) (reversible), encoded by gntP [b4321].
- L-Fucose [periplasm] + H+ [periplasm] → L-Fucose [cytosol] + H+ [cytosol]. L-fucose transport via proton symport (periplasm), encoded by fucP [b2801].
- L-Fucose [cytosol] + H+ [cytosol] → L-Fucose [periplasm] + H+ [periplasm]. L-fucose transport via proton symport (periplasm) (reversible), encoded by fucP [b2801].
- D-Galactarate [periplasm] + H+ [periplasm] → D-Galactarate [cytosol] + H+ [cytosol]. D-galactarte transport via proton symport, reversible (periplasm), encoded by gudP [b2789] or garP [b3127].
- D-Galactarate [cytosol] + H+ [cytosol] → D-Galactarate [periplasm] + H+ [periplasm]. D-galactarte transport via proton symport, reversible (periplasm) (reversible), encoded by gudP [b2789] or garP [b3127].
- D-Galacturonate [periplasm] + H+ [periplasm] → D-Galacturonate [cytosol] + H+ [cytosol]. D-galacturonate transport via proton symport, reversible (periplasm), encoded by exuT [b3093].
- D-Galacturonate [cytosol] + H+ [cytosol] → D-Galacturonate [periplasm] + H+ [periplasm]. D-galacturonate transport via proton symport, reversible (periplasm) (reversible), encoded by exuT [b3093].
- D-Gluconate [periplasm] + H+ [periplasm] → D-Gluconate [cytosol] + H+ [cytosol]. D-gluconate transport via proton symport, reversible (periplasm), encoded by gntP [b4321] or gntU [b4476] or gntT [b3415] or idnT [b4265].
- D-Gluconate [cytosol] + H+ [cytosol] → D-Gluconate [periplasm] + H+ [periplasm]. D-gluconate transport via proton symport, reversible (periplasm) (reversible), encoded by gntP [b4321] or gntU [b4476] or gntT [b3415] or idnT [b4265].
- D-Glucarate [periplasm] + H+ [periplasm] → D-Glucarate [cytosol] + H+ [cytosol]. D-glucarate transport via proton symport, reversible (periplasm), encoded by garP [b3127] or gudP [b2789].
- D-Glucarate [cytosol] + H+ [cytosol] → D-Glucarate [periplasm] + H+ [periplasm]. D-glucarate transport via proton symport, reversible (periplasm) (reversible), encoded by garP [b3127] or gudP [b2789].
- D-Glucuronate [periplasm] + H+ [periplasm] → D-Glucuronate [cytosol] + H+ [cytosol]. D-glucuronate transport via proton symport, reversible (periplasm), encoded by kdgT [b3909] or exuT [b3093].
- D-Glucuronate [cytosol] + H+ [cytosol] → D-Glucuronate [periplasm] + H+ [periplasm]. D-glucuronate transport via proton symport, reversible (periplasm) (reversible), encoded by kdgT [b3909] or exuT [b3093].
- Glycine betaine [periplasm] + H+ [periplasm] → Glycine betaine [cytosol] + H+ [cytosol]. Glycine betaine transport via proton symport (periplasm), encoded by yeaV [b1801] or proP [b4111].
- Glycine betaine [cytosol] + H+ [periplasm] → Glycine betaine [periplasm] + H+ [cytosol]. Glycine betaine transport via proton antiport (periplasm), encoded by emrE [b0543].
- (R)-Glycerate [periplasm] + H+ [periplasm] → (R)-Glycerate [cytosol] + H+ [cytosol]. D-glycerate transport via proton symport, reversible (periplasm), encoded by garP [b3127] or gudP [b2789].
- (R)-Glycerate [cytosol] + H+ [cytosol] → (R)-Glycerate [periplasm] + H+ [periplasm]. D-glycerate transport via proton symport, reversible (periplasm) (reversible), encoded by garP [b3127] or gudP [b2789].
- Glycolate [periplasm] + H+ [periplasm] → Glycolate [cytosol] + H+ [cytosol]. Glycolate transport via proton symport, reversible (periplasm), encoded by lldP [b3603] or glcA [b2975].
- Glycolate [cytosol] + H+ [cytosol] → Glycolate [periplasm] + H+ [periplasm]. Glycolate transport via proton symport, reversible (periplasm) (reversible), encoded by lldP [b3603] or glcA [b2975].
- Glycolate [periplasm] + Sodium [periplasm] → Glycolate [cytosol] + Sodium [cytosol]. Glycolate transport via sodium symport (periplasm), encoded by actP [b4067].
- Glycine [periplasm] + H+ [periplasm] → Glycine [cytosol] + H+ [cytosol]. Glycine transport in via proton symport (periplasm), encoded by yeaV [b1801] or cycA [b4208].
- Glycine [cytosol] ⇌ Glycine [periplasm]. Glycine transport via facillitated diffusion, encoded by glpF [b3927].
- Glycine [periplasm] + Sodium [periplasm] → Glycine [cytosol] + Sodium [cytosol]. Glycine transport in via sodium symport (periplasm), encoded by yaaJ [b0007].
- Guanosine [periplasm] + H+ [periplasm] → Guanosine [cytosol] + H+ [cytosol]. Guanosine transport in via proton symport (periplasm), encoded by nupG [b2964].
- Guanosine [cytosol] + H+ [periplasm] → Guanosine [periplasm] + H+ [cytosol]. Guanosine transport out via proton antiport (periplasm), encoded by nepI [b3662].
- ATP [cytosol] + Reduced glutathione [cytosol] + H2O [cytosol] + 2.18576 prot_pool [cytosol] → ADP [cytosol] + Reduced glutathione [periplasm] + H+ [cytosol] + Phosphate [cytosol]. Glutathione export via ABC system (cytoplasm to periplasm), encoded by cydC [b0886] and cydD [b0887].
- ATP [cytosol] + Reduced glutathione [periplasm] + H2O [cytosol] + 1.81215 prot_pool [cytosol] → ADP [cytosol] + Reduced glutathione [cytosol] + H+ [cytosol] + Phosphate [cytosol]. Reduced glutathione via ABC system (periplasm), encoded by gsiC [b0831] and gsiB [b0830] and gsiA [b0829] and gsiD [b0832].
- 3-hydroxycinnamic acid [periplasm] + H+ [periplasm] → 3-hydroxycinnamic acid [cytosol] + H+ [cytosol]. 3-hydroxycinnamic acid transport via proton symport, reversible (periplasm), encoded by mhpT [b0353].
- 3-hydroxycinnamic acid [cytosol] + H+ [cytosol] → 3-hydroxycinnamic acid [periplasm] + H+ [periplasm]. 3-hydroxycinnamic acid transport via proton symport, reversible (periplasm) (reversible), encoded by mhpT [b0353].
- H+ [periplasm] + Hexanoate (n-C6:0) [periplasm] → H+ [cytosol] + Hexanoate (n-C6:0) [cytosol]. Hexanoate transport via proton symport, reversible (periplasm), encoded by atoE [b2223].
- H+ [cytosol] + Hexanoate (n-C6:0) [cytosol] → H+ [periplasm] + Hexanoate (n-C6:0) [periplasm]. Hexanoate transport via proton symport, reversible (periplasm) (reversible), encoded by atoE [b2223].
- ATP [cytosol] + H2O [cytosol] + L-Histidine [periplasm] + 1.06622 prot_pool [cytosol] → ADP [cytosol] + H+ [cytosol] + L-Histidine [cytosol] + Phosphate [cytosol]. L-histidine transport via ABC system (periplasm) (EC 3.6.3.21), encoded by hisM [b2307] and hisP [b2306] and hisQ [b2308] and hisJ [b2309].
- H+ [cytosol] + L-Histidine [cytosol] → H+ [periplasm] + L-Histidine [periplasm]. L-histidine reversible transport via proton symport (periplasm) (reversible), encoded by aroP [b0112].
- H+ [periplasm] + L-Histidine [periplasm] → H+ [cytosol] + L-Histidine [cytosol]. L-histidine reversible transport via proton symport (periplasm), encoded by aroP [b0112].
- 3-(3-hydroxy-phenyl)propionate [periplasm] + H+ [periplasm] → 3-(3-hydroxy-phenyl)propionate [cytosol] + H+ [cytosol]. 3-(3-hydroxyphenyl)propionate transport via proton symport, reversible (periplasm), encoded by mhpT [b0353].
- 3-(3-hydroxy-phenyl)propionate [cytosol] + H+ [cytosol] → 3-(3-hydroxy-phenyl)propionate [periplasm] + H+ [periplasm]. 3-(3-hydroxyphenyl)propionate transport via proton symport, reversible (periplasm) (reversible), encoded by mhpT [b0353].
- H+ [periplasm] + L-Idonate [periplasm] → H+ [cytosol] + L-Idonate [cytosol]. L-idonate transport via proton symport, reversible (periplasm) (EC 3.6.3), encoded by idnT [b4265].
- H+ [cytosol] + L-Idonate [cytosol] → H+ [periplasm] + L-Idonate [periplasm]. L-idonate transport via proton symport, reversible (periplasm) (reversible) (EC 3.6.3), encoded by idnT [b4265].
- ATP [cytosol] + H2O [cytosol] + L-Isoleucine [periplasm] + 8.89167 prot_pool [cytosol] → ADP [cytosol] + H+ [cytosol] + L-Isoleucine [cytosol] + Phosphate [cytosol]. L-isoleucine transport via ABC system (periplasm), encoded by livM [b3456] and livG [b3455] and livJ [b3460] and livH [b3457] and livF [b3454].
- H+ [periplasm] + L-Isoleucine [cytosol] → H+ [cytosol] + L-Isoleucine [periplasm]. L-isoleucine transport out via proton antiport (periplasm), encoded by yjeH [b4141].
- H+ [periplasm] + L-Isoleucine [periplasm] → H+ [cytosol] + L-Isoleucine [cytosol]. L-isoleucine reversible transport via proton symport (periplasm), encoded by brnQ [b0401].
- H+ [cytosol] + Indole [cytosol] → H+ [periplasm] + Indole [periplasm]. Indole transport via proton symport, irreversible (periplasm), encoded by (acrF [b3266] and acrE [b3265]) and tolC [b3035].
- H+ [periplasm] + Indole [periplasm] → H+ [cytosol] + Indole [cytosol]. Indole transport via proton symport, reversible (periplasm), encoded by mtr [b3161].
- H+ [periplasm] + Inosine [periplasm] → H+ [cytosol] + Inosine [cytosol]. Inosine transport in via proton symport (periplasm), encoded by nupG [b2964] or xapB [b2406] or nupC [b2393].
- H+ [periplasm] + Inosine [cytosol] → H+ [cytosol] + Inosine [periplasm]. Inosine transport out via proton antiport (perisplasm), encoded by nepI [b3662].
- H+ [periplasm] + Lactose [cytosol] → H+ [cytosol] + Lactose [periplasm]. Lactose transport via proton aniport (periplasm), encoded by ydeA [b1528] or setB [b2170] or setA [b0070].
- H+ [periplasm] + Lactose [periplasm] → H+ [cytosol] + Lactose [cytosol]. Lactose transport via proton symport (periplasm), encoded by lacY [b0343].
- H+ [periplasm] + L-Leucine [periplasm] → H+ [cytosol] + L-Leucine [cytosol]. L-leucine reversible transport via proton symport (periplasm), encoded by brnQ [b0401].
- H+ [periplasm] + L-Leucine [cytosol] → H+ [cytosol] + L-Leucine [periplasm]. L-leucine transport out via proton antiport (periplasm), encoded by leuE [b1798] or yjeH [b4141].
- H+ [periplasm] + L-Lactate [periplasm] → H+ [cytosol] + L-Lactate [cytosol]. L-lactate reversible transport via proton symport (periplasm), encoded by lldP [b3603] or glcA [b2975].
- H+ [cytosol] + L-Lactate [cytosol] → H+ [periplasm] + L-Lactate [periplasm]. L-lactate reversible transport via proton symport (periplasm) (reversible), encoded by lldP [b3603] or glcA [b2975].
- H+ [periplasm] + Melibiose [periplasm] → H+ [cytosol] + Melibiose [cytosol]. Melibiose transport in via symport (periplasm), encoded by melB [b4120] or lacY [b0343].
- H+ [periplasm] + Melibiose [cytosol] → H+ [cytosol] + Melibiose [periplasm]. Melibiose transport in via antiport (periplasm), encoded by ydeA [b1528].
- ATP [cytosol] + H2O [cytosol] + L-Methionine [periplasm] + 0.304035 prot_pool [cytosol] → ADP [cytosol] + H+ [cytosol] + L-Methionine [cytosol] + Phosphate [cytosol]. L-methionine transport via ABC system (periplasm), encoded by metI [b0198] and metQ [b0197] and metN [b0199].
- H+ [periplasm] + L-Methionine [cytosol] → H+ [cytosol] + L-Methionine [periplasm]. L-methionine tranport out via proton antiport (periplasm), encoded by leuE [b1798] or yjeH [b4141].
- Manganese [cytosol] → Manganese [periplasm]. Manganese transport in via permease (no H+), encoded by mntP [b1821].
- H+ [periplasm] + Manganese [periplasm] → H+ [cytosol] + Manganese [cytosol]. Manganese (Mn+2) transport in via proton symport (periplasm), encoded by mntH [b2392].
- H+ [periplasm] + Phenylacetaldehyde [periplasm] → H+ [cytosol] + Phenylacetaldehyde [cytosol]. Phenylacetaldehyde reversible transport via proton symport (periplasm), no gene assigned.
- H+ [cytosol] + Phenylacetaldehyde [cytosol] → H+ [periplasm] + Phenylacetaldehyde [periplasm]. Phenylacetaldehyde reversible transport via proton symport (periplasm) (reversible), no gene assigned.
- H+ [periplasm] + L-Phenylalanine [periplasm] → H+ [cytosol] + L-Phenylalanine [cytosol]. L-phenylalanine reversible transport via proton symport (periplasm), encoded by pheP [b0576] or aroP [b0112].
- H+ [cytosol] + L-Phenylalanine [cytosol] → H+ [periplasm] + L-Phenylalanine [periplasm]. L-phenylalanine reversible transport via proton symport (periplasm) (reversible), encoded by pheP [b0576] or aroP [b0112].
- L-Phenylalanine [cytosol] → L-Phenylalanine [periplasm]. L-phenylalanine transport out (periplasm), encoded by yddG [b1473].
- H+ [periplasm] + Phenylpropanoate [periplasm] → H+ [cytosol] + Phenylpropanoate [cytosol]. 3-phenylpropionate transport via proton symport, reversible (periplasm), encoded by hcaT [b2536].
- H+ [cytosol] + Phenylpropanoate [cytosol] → H+ [periplasm] + Phenylpropanoate [periplasm]. 3-phenylpropionate transport via proton symport, reversible (periplasm) (reversible), encoded by hcaT [b2536].
- ATP [cytosol] + H2O [cytosol] + L-Proline [periplasm] + 4.12863 prot_pool [cytosol] → ADP [cytosol] + H+ [cytosol] + Phosphate [cytosol] + L-Proline [cytosol]. L-proline transport via ABC system (periplasm), encoded by proV [b2677] and proW [b2678] and proX [b2679].
- H+ [cytosol] + L-Proline [cytosol] → H+ [periplasm] + L-Proline [periplasm]. L-proline reversible transport via proton symport (periplasm) (reversible), encoded by proP [b4111] or proY [b0402].
- H+ [periplasm] + L-Proline [periplasm] → H+ [cytosol] + L-Proline [cytosol]. L-proline reversible transport via proton symport (periplasm), encoded by proP [b4111] or proY [b0402].
- Sodium [periplasm] + L-Proline [periplasm] → Sodium [cytosol] + L-Proline [cytosol]. Na+/Proline-L symporter (periplasm), encoded by putP [b1015].
- H+ [periplasm] + L-Serine [periplasm] → H+ [cytosol] + L-Serine [cytosol]. L-serine reversible transport via proton symport (periplasm), encoded by sdaC [b2796] or tdcC [b3116].
- L-Serine [cytosol] → L-Serine [periplasm]. L-serine export via facilitated transport, encoded by eamA [b1533].
- Sodium [periplasm] + L-Serine [periplasm] → Sodium [cytosol] + L-Serine [cytosol]. L-serine via sodium symport (periplasm), encoded by sstT [b3089].
- H+ [periplasm] + Thymidine [periplasm] → H+ [cytosol] + Thymidine [cytosol]. Thymidine transport in via proton symport (periplasm), encoded by nupG [b2964] or nupC [b2393].
- H+ [cytosol] + Thymidine [cytosol] → H+ [periplasm] + Thymidine [periplasm]. Thymidine transport in via proton symport (periplasm) (reversible), encoded by xapB [b2406].
- H+ [periplasm] + Thymidine [periplasm] → H+ [cytosol] + Thymidine [cytosol]. Thymidine transport in via proton symport (periplasm), encoded by xapB [b2406].
- ATP [cytosol] + H2O [cytosol] + L-Threonine [periplasm] + 6.01886 prot_pool [cytosol] → ADP [cytosol] + H+ [cytosol] + Phosphate [cytosol] + L-Threonine [cytosol]. L-threonine transport via ABC system (periplasm), encoded by livM [b3456] and livG [b3455] and livJ [b3460] and livH [b3457] and livF [b3454].
- H+ [periplasm] + L-Threonine [cytosol] → H+ [cytosol] + L-Threonine [periplasm]. L-threonine efflux transport via proton antiport (periplasm), encoded by rhtA [b0813] or rhtC [b3823].
- H+ [periplasm] + L-Threonine [periplasm] → H+ [cytosol] + L-Threonine [cytosol]. L-threonine reversible transport via proton symport (periplasm), encoded by tdcC [b3116].
- Sodium [periplasm] + L-Threonine [periplasm] → Sodium [cytosol] + L-Threonine [cytosol]. L-threonine  via sodium symport (periplasm), encoded by sstT [b3089].
- H+ [periplasm] + L-Tryptophan [periplasm] → H+ [cytosol] + L-Tryptophan [cytosol]. L-tryptophan reversible transport via proton symport (periplasm), encoded by mtr [b3161] or tnaB [b3709] or aroP [b0112].
- H+ [cytosol] + L-Tryptophan [cytosol] → H+ [periplasm] + L-Tryptophan [periplasm]. L-tryptophan reversible transport via proton symport (periplasm) (reversible), encoded by mtr [b3161] or tnaB [b3709] or aroP [b0112].
- L-Tryptophan [cytosol] → L-Tryptophan [periplasm]. L-tryptophan transport out (periplasm), encoded by yddG [b1473].
- H+ [periplasm] + L-Tyrosine [periplasm] → H+ [cytosol] + L-Tyrosine [cytosol]. L-tyrosine reversible transport via proton symport (periplasm), encoded by tyrP [b1907] or aroP [b0112].
- H+ [cytosol] + L-Tyrosine [cytosol] → H+ [periplasm] + L-Tyrosine [periplasm]. L-tyrosine reversible transport via proton symport (periplasm) (reversible), encoded by tyrP [b1907] or aroP [b0112].
- L-Tyrosine [cytosol] → L-Tyrosine [periplasm]. L-tyrosine transport out (periplasm), encoded by yddG [b1473].
- H+ [periplasm] + Uracil [periplasm] → H+ [cytosol] + Uracil [cytosol]. Uracil transport in via proton symport (periplasm), encoded by uraA [b2497] or rutG [b1006].
- Uracil [cytosol] → Uracil [periplasm]. Uracil export via facillitated diffusion (periplasm), no gene assigned.
- H+ [periplasm] + Uridine [periplasm] → H+ [cytosol] + Uridine [cytosol]. Uridine transport in via proton symport (periplasm), encoded by nupG [b2964] or nupC [b2393].
- H+ [cytosol] + Uridine [cytosol] → H+ [periplasm] + Uridine [periplasm]. Uridine transport in via proton symport (periplasm) (reversible), encoded by xapB [b2406].
- H+ [periplasm] + Uridine [periplasm] → H+ [cytosol] + Uridine [cytosol]. Uridine transport in via proton symport (periplasm), encoded by xapB [b2406].
- ATP [cytosol] + H2O [cytosol] + L-Valine [periplasm] + 13.0678 prot_pool [cytosol] → ADP [cytosol] + H+ [cytosol] + Phosphate [cytosol] + L-Valine [cytosol]. L-valine transport via ABC system (periplasm), encoded by livH [b3457] and livM [b3456] and livJ [b3460] and livG [b3455] and livF [b3454].
- H+ [periplasm] + L-Valine [cytosol] → H+ [cytosol] + L-Valine [periplasm]. L-valine transport out via proton antiport (periplasm), encoded by (ygaH [b2683] and ygaZ [b2682]) or yjeH [b4141].
- H+ [periplasm] + L-Valine [periplasm] → H+ [cytosol] + L-Valine [cytosol]. L-valine reversible transport via proton symport (periplasm), encoded by brnQ [b0401].
- H+ [periplasm] + Xanthosine [periplasm] → H+ [cytosol] + Xanthosine [cytosol]. Xanthosine transport via proton symport (periplasm), encoded by xapB [b2406].
- H+ [cytosol] + Xanthosine [cytosol] → H+ [periplasm] + Xanthosine [periplasm]. Xanthosine transport via proton symport (periplasm) (reversible), encoded by xapB [b2406].

Subsystem: Transport, Inner Membrane